One subsystem of Model Exported from COBRA Toolbox (hongzhonglu/yeast_GEM_multi_omics_analysis), a genome-scale metabolic model of Saccharomyces cerevisiae S288C: 9 reactions and 16 genes.

1. hydrogen peroxide reductase (thioredoxin)
   H+ + hydrogen peroxide + TRX1 => 2 H2O + TRX1 disulphide  (cytoplasm)
   Genes: (TRX2 and AHP1) or (TRX1 and AHP1)
   Note: MetaNetX ID curated (PR #220) | model.S(608,437) curated (PR #222)

2. thioredoxin reductase (NADPH)
   NADPH + TRX1 disulphide => NADP(+) + TRX1  (cytoplasm)
   Genes: (TRR1 and TRX2) or (TRR1 and TRX1) or TRR1
   Note: alternative MetaNetX ID MNXR137353 (PR #220) | model.S(601,796) curated (PR #222)

3. Glutathione S-transferase 1 (EC 2.5.1.18) (GST-I)
   RX + glutathione <=> HX + R-S-glutathione  (cytoplasm)
   Genes: GTT1
   Note: added after new annotation (PR #142) | MetaNetX ID curated (PR #220)

4. L-cysteinylglycine dipeptidase
   H2O + L-cysteinylglycine <=> L-cysteine + L-glycine  (cytoplasm)
   Genes: DUG1
   Note: added after new annotation (PR #142)

5. gamma-glutamylcysteine synthetase
   ATP + L-cysteine + L-glutamate => ADP + H+ + L-gamma-glutamyl-L-cysteine + phosphate  (cytoplasm)
   Genes: GSH1

6. glutathione synthetase
   ATP + L-gamma-glutamyl-L-cysteine + L-glycine => ADP + glutathione + H+ + phosphate  (cytoplasm)
   Genes: GSH2

7. glutathione peridoxase
   2 glutathione + hydrogen peroxide => glutathione disulfide + 2 H2O  (cytoplasm)
   Genes: URE2 or GPX2 or GRX1 or GRX2 or HYR1 or GPX1
   Note: rxnDirection curated (PR #227)

8. Cys-Gly metallodipeptidase DUG1 (EC 3.4.13.-) (Deficient in utilization of glutathione protein 1) (GSH degradosomal complex subunit DUG1)
   H2O + R-S-Cysteinylglycine <=> L-glycine + S-Substituted L-cysteine  (cytoplasm)
   Genes: DUG1
   Note: added after new annotation (PR #142)

9. S-adenosylmethioninamine:cadaverine 3-aminopropyltransferase
   S-adenosylmethioninamine + cadaverine => 5'-S-methyl-5'-thioadenosine + H+ + aminopropylcadaverine  (cytoplasm)
   Genes: SPE3 or SPE4
   Note: New rxns from databases curation (PR #304)

Genes: GSH1, URE2, GPX2, GRX1, GRX2, HYR1, GPX1, GSH2, TRX2, AHP1, TRX1, TRR1, GTT1, DUG1, SPE3, SPE4

Subsystem: Glutathione metabolism